Kmarx (ecModels, model): Reactions with no subsystem (part 9 of 11)
Organism: ecModel of arx
2407 reactions and 723 genes.

reaction | equation | compartment | EC | gene rule | PMID
r_0859No2: L-cysteinylglycine dipeptidase (No2) | pmet_r_0859 + 8.3417e-09 prot_W0TD74 -> L-cysteine + L-glycine | cytoplasm | - | APE2 | -
r_0499No1: Deoxyadenosine:orthophosphate ribosyltransferase (No1) | 2'-deoxyadenosine + phosphate + 4.9603e-06 prot_W0TEM5 -> 2-deoxy-D-ribose 1-phosphate + adenine | cytoplasm | - | PNP1 | -
r_0491No2: 2'-Deoxyadenosine 5'-monophosphate phosphohydrolase (No2) | 2.9869e-06 prot_W0TCZ9 + pmet_r_0491 -> 2'-deoxyadenosine + phosphate | cytoplasm | - | SDT1 | -
r_0480_REVNo2: ATP:dAMP phosphotransferase (reversible) (No2) | 2.3742e-06 prot_W0T7I7 + pmet_r_0480_REV -> ATP + dAMP | cytoplasm | - | ADK2 | -
r_0480_REVNo3: ATP:dAMP phosphotransferase (reversible) (No3) | 3.5476e-07 prot_W0TDU0 + pmet_r_0480_REV -> ATP + dAMP | cytoplasm | - | FAP7 | -
r_0547No2: dATP:cytidine 5'-phosphotransferase (No2) | 8.6806e-05 prot_W0TEH1 + pmet_r_0547 -> CMP + dADP + H+ | cytoplasm | - | URK1 | -
r_0821No1: Chorismate pyruvatemutase (No1) | chorismate + 7.6947e-07 prot_W0THU4 -> prephenate | cytoplasm | - | ARO7 | -
r_0037No2: (S)-malate:NAD+ oxidoreductase (No2) | pmet_r_0037 + 1.5432e-05 prot_W0TAI6 -> H+ + NADH + oxaloacetate | cytoplasm | - | MDH2 | -
r_0037No3: (S)-malate:NAD+ oxidoreductase (No3) | pmet_r_0037 + 1.5432e-05 prot_W0TD84 -> H+ + NADH + oxaloacetate | cytoplasm | - | MDH3 | -
r_1182_REVNo1: homocitrate[c]<=>homoisocitrate[c] (reversible) (No1) | homoisocitrate + 0.00011111 prot_W0T899 -> homocitrate | cytoplasm | - | LYS4 | -
r_0825No1: (1S,2R)-1-C-(indol-3-yl)glycerol 3-phosphate D-glyceraldehyde-3-phosphate-lyase (No1) | 1-C-(indol-3-yl)glycerol 3-phosphate + 5.76183e-06 prot_W0T8T6 -> D-glyceraldehyde 3-phosphate + indole | cytoplasm | - | TRP5 | -
r_0832_REV: N-(5-Phospho-beta-D-ribosyl)anthranilate ketol-isomerase (reversible) | 1-(2-carboxyphenylamino)-1-deoxy-D-ribulose 5-phosphate -> N-(5-phospho-beta-D-ribosyl)anthranilate | cytoplasm | - | TRP1 or TRP3 | -
r_0493: XMP:pyrophosphate phosphoribosyltransferase | diphosphate + xanthosine-5-phosphate -> 9H-xanthine + PRPP | cytoplasm | - | HPT1 or XPT1 | -
r_0471_REV: IMP:NAD+ oxidoreductase (reversible) | H+ + NADH + xanthosine-5-phosphate -> H2O + IMP + NAD | cytoplasm | - | IMD4 | -
arm_r_0500: Xanthosine 5'-phosphate phosphohydrolase (arm) | H2O + xanthosine-5-phosphate -> pmet_r_0500 | cytoplasm | - | ISN1 or SDT1 | -
r_0500No1: Xanthosine 5'-phosphate phosphohydrolase (No1) | 2.9869e-06 prot_W0TA80 + pmet_r_0500 -> phosphate + xanthosine | cytoplasm | - | ISN1 | -
r_0495No1: Xanthosine:orthophosphate ribosyltransferase (No1) | phosphate + xanthosine + 4.9603e-06 prot_W0TEM5 -> 9H-xanthine + alpha-D-ribose 1-phosphate | cytoplasm | - | PNP1 | -
r_0500No2: Xanthosine 5'-phosphate phosphohydrolase (No2) | 2.9869e-06 prot_W0TCZ9 + pmet_r_0500 -> phosphate + xanthosine | cytoplasm | - | SDT1 | -
r_0613: O-phospho-L-serine phosphohydrolase | 3-phospho-serine + H2O -> L-serine + phosphate | cytoplasm | - | SER2 | -
r_0599: Succinate-semialdehyde:NAD+ oxidoreductase | H2O + NAD + succinic semialdehyde -> 2 H+ + NADH + succinate | cytoplasm | - | gabD or gabD | -
r_0004No2: Acetate:CoA ligase (AMP-forming) (No2) | pmet_r_0004 + 2.9551e-08 prot_W0TC09 -> acetyl-CoA + AMP + diphosphate | cytoplasm | - | ACS2 | -
r_1190_REV: NAD[c]+xylitol[c]<=>D-xylose[c]+H+[c]+NADH[c] (reversible) | D-xylose + H+ + NADH -> NAD + xylitol | cytoplasm | - | XYL1 | -
r_0074: Xylitol:NAD+ 2-oxidoreductase (D-xylulose-forming) | NAD + xylitol -> D-xylulose + H+ + NADH | cytoplasm | - | XYL2 | -
r_0073: ATP:D-xylulose 5-phosphotransferase | ATP + D-xylulose -> ADP + D-xylulose 5-phosphate + H+ | cytoplasm | - | XKS1 | -
r_0074_REV: Xylitol:NAD+ 2-oxidoreductase (D-xylulose-forming) (reversible) | D-xylulose + H+ + NADH -> NAD + xylitol | cytoplasm | - | XYL2 | -
r_0078: xylitol:NAD oxidoreductase | NAD + xylitol -> H+ + L-xylulose + NADH | cytoplasm | - | XYL2 | -
r_1190: NAD[c]+xylitol[c]<=>D-xylose[c]+H+[c]+NADH[c] | NAD + xylitol -> D-xylose + H+ + NADH | cytoplasm | - | XYL1 | -
r_0095: Lactose galactohydrolase | H2O + lactose -> alpha-D-glucose + D-galactose | cytoplasm | - | LAC4 | -
r_0094: ATP:D-galactose 1-phosphotransferase | ATP + D-galactose -> ADP + alpha-D-galactose 1-phosphate + H+ | cytoplasm | - | GAL1 | -
r_0096: Raffinose fructohydrolase | H2O + raffinose -> D-fructose + melibiose | extracellular | - | INU1 | -
r_0097: ATP:D-tagatose-6-phosphate 1-phosphotransferase | ATP + D-tagatose 6-phosphate -> ADP + D-tagatose 1,6-bisphosphate + H+ | cytoplasm | - | PFK2 and PFK1 | -
r_0098: inulin uptake (kestose hydrolysis) | 2 H2O + inulin -> alpha-D-glucose + 2 beta-D-fructose | extracellular | - | INU1 | -
r_0101: myo-Inositol:oxygen oxidoreductase | myo-inositol + oxygen -> D-glucuronate + H2O | cytoplasm | - | MIOX5 | -
r_0105: sucrose alpha-glucohydrolase | H2O + sucrose -> alpha-D-glucose + beta-D-fructose | extracellular | - | INU1 | -
r_0122: (S)-Lactate:ferricytochrome-c 2-oxidoreductase | (S)-lactate + 2 ferricytochrome c -> 2 ferrocytochrome c + 2 H+ + pyruvate | mitochondrion | - | CYB2 or CYB2 | -
r_0127: oxaloacetate carboxy-lyase (pyruvate-forming) | H+ + oxaloacetate -> CO2 + pyruvate | mitochondrion | - | MAE1 | -
r_0135: isocitrate glyoxylate-lyase (succinate-forming) | isocitrate -> glyoxylate + succinate | cytoplasm | - | ICL1 | -
r_0140: 2-Hydroxybutane-1,2,3-tricarboxylate hydro-lyase | 2-methylcitrate + 3 H+ -> (Z)-but-2-ene-1,2,3-tricarboxylate + H2O | mitochondrion | - | PDH1 | -
arm_r_0141_REV: (2S,3R)-3-Hydroxybutane-1,2,3-tricarboxylate hydro-lyase (reversible) (arm) | (Z)-but-2-ene-1,2,3-tricarboxylate + H2O -> pmet_r_0141_REV | mitochondrion | - | ACO2a or ACO2b | -
r_0147: D-myo-Inositol-1,3-bisphosphate 3-phosphohydrolase | D-myo-inositol 1,3-bisphosphate + H2O -> 1D-myo-inositol 1-phosphate + phosphate | cytoplasm | - | SAC1 or YMR1 | -
r_0179: Butanoyl-CoA:oxygen 2-oxidoreductase | butanoyl-CoA + FAD + H+ -> crotonoyl-CoA + FADH2 | cytoplasm | - | ACAD11 or POX1 | -
r_0264: (2E)-octadecenoyl-[acp][m]+H+[m]+NADH[m]=>NAD[m]+octadecanoyl-[acp][m] | (2E)-octadecenoyl-[acp] + H+ + NADH -> NAD + octadecanoyl-[acp] | mitochondrion | - | FAS1 | -
r_0271: H2O[m]+octadecanoyl-[acp][m]=>ACP1[m]+stearate[m] | H2O + octadecanoyl-[acp] -> ACP1 + H+ + stearate | mitochondrion | - | FAS1 | -
r_0429_REV: Stearoyl-CoA hydrolase (reversible) | CoA + H+ + stearate -> H2O + stearoyl-CoA | mitochondrion | - | TES1 | -
r_0429: Stearoyl-CoA hydrolase | H2O + stearoyl-CoA -> CoA + H+ + stearate | mitochondrion | - | TES1 | -
arm_r_0423: steroyl-CoA,hydrogen-donor:oxygen oxidoreductase (arm) | 2 ferrocytochrome b5 + 2 H+ + oxygen + stearoyl-CoA -> pmet_r_0423 | mitochondrion | - | OLE1 or OLE1 | -
r_0269: H2O[m]+hexadecenoyl-[acp][m]=>ACP1[m]+palmitoleate[m] | H2O + hexadecenoyl-[acp] -> ACP1 + H+ + palmitoleate | mitochondrion | - | FAS1 | -
r_0324: fecosterol[r]=>episterol[r] | fecosterol -> episterol | endoplasmic Reticulum | - | ERG2 | -
r_0325: episterol[r]+NADP(+)[r]=>5,7,24(28)-ergostatrienol[r]+H+[r]+NADPH[r] | episterol + NADP(+) -> 5,7,24(28)-ergostatrienol + H+ + NADPH | endoplasmic Reticulum | - | ERG3 | -
r_0326: 5,7,24(28)-ergostatrienol[r]+NADP(+)[r]=>ergosta-5,7,22,24(28)-tetraen-3beta-ol[r]+H+[r]+NADPH[r] | 5,7,24(28)-ergostatrienol + NADP(+) -> ergosta-5,7,22,24(28)-tetraen-3beta-ol + H+ + NADPH | endoplasmic Reticulum | - | cyp524A1 | -
r_0321: ergosterol:NADP+ D24(241)-oxidoreductase | ergosta-5,7,22,24(28)-tetraen-3beta-ol + H+ + NADPH -> ergosterol + NADP(+) | endoplasmic Reticulum | - | ERG4 | -
r_0330: 3alpha,7alpha-dihydroxy-5beta-cholestanate:CoA ligase (AMP-forming) | 3alpha,7alpha-dihydroxy-5beta-cholestanate + ATP + CoA -> (25R)-3alpha,7alpha-dihydroxy-5beta-cholestanoyl-CoA + AMP + diphosphate | cytoplasm | - | FAT1 | -
r_0333: 17beta-Hydroxyandrostan-3-one:(acceptor) delta4-oxidoreductase | H+ + NADPH + testosterone -> dihydrotestosterone + NADP(+) | endoplasmic Reticulum | - | DFG10 | -
r_0334: 3-Oxo-5alpha-steroid:(acceptor) delta4-oxidoreductase | androstenedione + H+ + NADPH -> 5alpha-androstane-3,17-dione + NADP(+) | endoplasmic Reticulum | - | DFG10 | -
r_0338: Phospholipid:1,2-diacyl-sn-glycerol O-acyltransferase | 1,2-diacyl-sn-glycerol + phospholipid -> lysophospholipid + triglyceride | mitochondrion | - | LRO1 | -
r_0339: Phospholipid:1,2-diacyl-sn-glycerol O-acyltransferase | 1,2-diacyl-sn-glycerol + phospholipid -> lysophospholipid + triglyceride | endoplasmic Reticulum | - | LRO1 | -
r_0368: CDP-diacylglycerol:sn-glycerol-3-phosphate 3-phosphatidyltransferase | CDP-diacylglycerol + glycerol 3-phosphate -> CMP + H+ + phosphatidylglycerophosphate | mitochondrion | - | PGS1 | -
r_0370: Phosphatidylglycerophosphate phosphohydrolase | H2O + phosphatidylglycerophosphate -> phosphate + phosphatidylglycerol | mitochondrion | - | GEP4 | -
r_0383: 2 phosphatidylglycerol[m]<=>cardiolipin[m]+glycerol[m] | 2 phosphatidylglycerol -> cardiolipin + glycerol | mitochondrion | - | CRD1 | -
r_0383_REV: 2 phosphatidylglycerol[m]<=>cardiolipin[m]+glycerol[m] (reversible) | cardiolipin + glycerol -> 2 phosphatidylglycerol | mitochondrion | - | CRD1 | -
r_0386: cardiolipin acylhydrolase | cardiolipin + H2O -> fatty acid + monolysocardiolipin | mitochondrion | - | CLD1 | -
r_0386_REV: cardiolipin acylhydrolase (reversible) | fatty acid + monolysocardiolipin -> cardiolipin + H2O | mitochondrion | - | CLD1 | -
r_0399: beta-D-Galactosyl-1,4-beta-D-glucosylceramide galactohydrolase | beta-D-galactosyl-(1->4)-beta-D-glucosyl-(1<->1)-ceramide + H2O -> beta-D-glucosyl-(1<->1)-ceramide + D-galactose | cytoplasm | - | LAC4 | -
r_0400: Sulfatide sulfohydrolase; | H2O + sulfatide -> galactosylceramide + H+ + sulphate | cytoplasm | - | KLMA_60006 or KLMA_80180 | -
r_0406: 3-sn-phosphatidate phosphohydrolase | ceramide 1-phosphate + H2O -> N-acylsphingosine + phosphate | cytoplasm | - | DPP1 or LPP1 or PAH1 | -
r_0394: N-Acylsphingosine amidohydrolase | H2O + N-acylsphingosine -> fatty acid + sphingosine | cytoplasm | - | YDC1 | -
r_0396: ATP:sphingosine 1-phosphotransferase; | ATP + sphingosine -> ADP + H+ + sphingosine 1-phosphate | cytoplasm | - | LCB5 | -
r_0401: sphingosine-1-phosphate palmitaldehyde-lyase (phosphoethanolamine-forming) | H+ + sphingosine 1-phosphate -> hexadecenal + O-phosphoethanolamine | cytoplasm | - | DPL1 | -
r_0405: 3-sn-phosphatidate phosphohydrolase | H2O + sphingosine 1-phosphate -> phosphate + sphingosine | cytoplasm | - | DPP1 or LPP1 or PAH1 | -
r_0422: H+[c]+NADPH[c]+trans-octadec-2-enoyl-CoA[c]=>NADP(+)[c]+stearoyl-CoA[c] | H+ + NADPH + trans-octadec-2-enoyl-CoA -> NADP(+) + stearoyl-CoA | cytoplasm | - | TSC13 | -
r_0440: ATP phosphohydrolase | ATP + H2O -> ADP + H+ + phosphate | cytoplasm | - | CHD1 or ISW1 or ISW2 or MOT1 or MYO2 or SNF2 or YND1 | -
r_0441: ATP phosphohydrolase | ATP + H2O -> ADP + H+ + phosphate | mitochondrion | - | MOT1 or MYO2 | -
r_0443: ATP diphosphate-lyase (cyclizing; 3',5'-cyclic-AMP-forming) | ATP -> 3,5-cyclic AMP + diphosphate | cytoplasm | - | CYR1 | -
arm_r_0451: adenosine 3',5'-phosphate 5'-nucleotidohydrolase (arm) | 3,5-cyclic AMP + H2O -> pmet_r_0451 | cytoplasm | - | PDE1 or PDE2 | -
r_0451No1: adenosine 3',5'-phosphate 5'-nucleotidohydrolase (No1) | pmet_r_0451 + 1.3228e-05 prot_W0TDH3 -> AMP + H+ | cytoplasm | - | PDE1 | -
r_0451No2: adenosine 3',5'-phosphate 5'-nucleotidohydrolase (No2) | pmet_r_0451 + 1.3228e-05 prot_W0TA32 -> AMP + H+ | cytoplasm | - | PDE2 | -
r_0444: ADP phosphohydrolase | ADP + H2O -> AMP + H+ + phosphate | cytoplasm | - | YND1 | -
r_0445: ADP:ATP adenylyltransferase | ADP + ATP + H+ -> P(1),P(4)-bis(5-adenosyl) tetraphosphate + phosphate | cytoplasm | - | APA2 | -
r_0447: AMP aminohydrolase | AMP + H+ + H2O -> ammonium + IMP | cytoplasm | - | AMD1 | -
r_0450: AMP:diphosphate phospho-D-ribosyltransferase | AMP + diphosphate -> adenine + PRPP | cytoplasm | - | APT1 or HPT1 or XPT1 | -
r_0452: GDP phosphohydrolase | GDP + H2O -> GMP + H+ + phosphate | cytoplasm | - | GDA1 or YND1 | -
r_0458: GTP diphosphate-lyase (cyclizing; 3',5'-cyclic-GMP-forming) | GTP -> 3,5-cyclic GMP + diphosphate + H+ | cytoplasm | - | CYR1 | -
arm_r_0478: Guanosine 3',5'-cyclic phosphate 5'-nucleotidohydrolase (arm) | 3,5-cyclic GMP + H2O -> pmet_r_0478 | cytoplasm | - | PDE1 or PDE2 | -
r_0478No1: Guanosine 3',5'-cyclic phosphate 5'-nucleotidohydrolase (No1) | 1.3228e-05 prot_W0TDH3 + pmet_r_0478 -> GMP + H+ | cytoplasm | - | PDE1 | -
r_0478No2: Guanosine 3',5'-cyclic phosphate 5'-nucleotidohydrolase (No2) | 1.3228e-05 prot_W0TA32 + pmet_r_0478 -> GMP + H+ | cytoplasm | - | PDE2 | -
r_0463: ITP phosphohydrolase | H2O + ITP -> H+ + IDP + phosphate | cytoplasm | - | YND1 | -
r_0503: guanosine 3'-diphosphate 5'-triphosphate 5'-phosphohydrolase | guanosine 3-diphosphate 5-triphosphate + H2O -> guanosine 3,5-bis(diphosphate) + H+ + phosphate | cytoplasm | - | PPX1 | -
r_0516: 5,6-Dihydrothymine amidohydrolase | 5,6-dihydrothymine + H2O -> 3-ureidoisobutyrate | cytoplasm | - | PYD2 | -
r_0517: 5,6-Dihydrouracil amidohydrolase | 5,6-dihydrouracil + H2O -> 3-ureidopropionate | cytoplasm | - | PYD2 | -
r_0518: UDP phosphohydrolase | H2O + UDP -> H+ + phosphate + UMP | cytoplasm | - | GDA1 or YND1 | -
r_0544: Cytosine aminohydrolase | cytosine + H+ + H2O -> ammonium + uracil | cytoplasm | - | FCY1 | -
r_0560: NADPH:oxidized-thioredoxin oxidoreductase | H+ + NADPH + TRX1 disulphide -> NADP(+) + TRX1 | mitochondrion | - | TRX3 and GLR1 | -
r_0597: (S)-1-pyrroline-5-carboxylate:NAD+ oxidoreductase | (S)-1-pyrroline-5-carboxylate + 2 H2O + NAD -> H+ + L-glutamate + NADH | mitochondrion | - | KLMA_30424 | -
r_0600: Succinate-semialdehyde:NAD+ oxidoreductase | H2O + NAD + succinic semialdehyde -> 2 H+ + NADH + succinate | mitochondrion | - | gabD or gabD | -
r_0661: L-Cystine L-Cysteine-lyase (deaminating) | H2O + L-cystine -> ammonium + pyruvate + thiocysteine | cytoplasm | - | CYS3 or KLMA_80406 or STR3 | -
r_0695: L-Valine:tRNAVal ligase (AMP-forming) | ATP + L-valine + tRNA(Val), mitochondrial -> AMP + diphosphate + Val-tRNA(Val) | mitochondrion | - | VAS1 | -
r_0707: (R)-2,3-Dihydroxy-3-methylbutanoate hydro-lyase | (R)-2,3-dihydroxy-3-methylbutanoate -> 3-methyl-2-oxobutanoate + H2O | mitochondrion | - | ILV3 | -
r_0710: (R)-2,3-Dihydroxy-3-methylpentanoate hydro-lyase | (2R,3R)-2,3-dihydroxy-3-methylpentanoate -> (S)-3-methyl-2-oxopentanoate + H2O | mitochondrion | - | ILV3 | -
r_0713: (1R,2S)-1-hydroxybutane-1,2,4-tricarboxylate:NAD+ oxidoreductase (decarboxylating) | homoisocitrate + NAD -> 2-oxoadipic acid + CO2 + NADH | mitochondrion | - | LYS12 | -
r_0724: 2-Oxoadipate:lipoamde 2-oxidoreductase(decarboxylating and acceptor-succinylating) | 2-oxoadipic acid + enzyme N6-(lipoyl)lysine + 2 H+ -> [dihydrolipoyllysine-residue succinyltransferase] S-glutaryldihydrolipoyllysine + CO2 | mitochondrion | - | KGD1 | -
r_0744: Agmatine amidinohydrolase | agmatine + 2 H+ + H2O -> putrescine + urea | cytoplasm | - | KLMA_40359 or KLMA_60553 | -
r_0751: ATP:N-acetyl-L-glutamate 5-phosphotransferase | ATP + N-acetyl-L-glutamate -> ADP + N-acetyl-L-gamma-glutamyl phosphate | mitochondrion | - | ARG56 | -
r_0756: N-Acetyl-L-glutamate-5-semialdehyde:NADP+ 5-oxidoreductase (phosphrylating) | H+ + N-acetyl-L-gamma-glutamyl phosphate + NADPH -> 2-acetamido-5-oxopentanoate + NADP(+) + phosphate | mitochondrion | - | ARG56 | -
r_0752: D-Proline:oxygen oxidoreductase | D-proline + oxygen -> 1-pyrroline-2-carboxylate + hydrogen peroxide | cytoplasm | - | DAO1 or dao1 or dao1 | -
r_0753: 4-Guanidinobutanamide amidohydrolase | 4-guanidinobutanamide + H2O -> 4-guanidinobutanoic acid + ammonium | cytoplasm | - | KLMA_50328 or amdS or amdS or amdS | -
r_0798: 2-phenylacetamide amidohydrolase | 2-phenylacetamide + H2O -> ammonium + phenylacetic acid | cytoplasm | - | KLMA_50328 or amdS or amdS or amdS | -
r_0807: Indole-3-acetamide amidohydrolase | (indol-3-yl)acetamide + H2O -> ammonium + indole-3-acetate | cytoplasm | - | KLMA_50328 or amdS or amdS or amdS | -
r_0812: substrate,reduced-flaboprotein:oxygen oxidoreductase (RH-hydroxylating or -epoxidizing) | melatonin + oxygen + reduced flavoprotein -> 6-hydroxymelatonin + H2O + oxidized flavoprotein | cytoplasm | - | DIT2 | -
r_0854: gamma-Amino-gamma-cyanobutanoate aminohydrolase | gamma-amino-gamma-cyanobutanoate + H+ + 2 H2O -> ammonium + DL-glutamate | cytoplasm | - | NIT2 or NIT3 | -
r_0855: D-Ornithine:oxygen oxidoreductase (deaminating) | D-ornithine + H2O + oxygen -> 5-amino-2-oxopentanoic acid + ammonium + hydrogen peroxide | cytoplasm | - | DAO1 or dao1 or dao1 | -
r_0856: D-Arginine:oxygen oxidoreductase (deaminating) | D-arginine + H+ + H2O + oxygen -> 5-guanidino-2-oxopentanoate + ammonium + hydrogen peroxide | cytoplasm | - | DAO1 or dao1 or dao1 | -
r_0857: 5-oxo-L-proline amidohydrolase (ATP-hydrolysing) | 5-oxoproline + ATP + 2 H2O -> ADP + 2 H+ + L-glutamate + phosphate | cytoplasm | - | KLMA_10012 or OXP1 or OXP1 | -
r_0872: CTP:dolichol O-phosphotransferase | CTP + dolichol -> CDP + dolichyl phosphate + H+ | endoplasmic Reticulum | - | SEC59 | -
r_0869: UDPglucose:dolichyl-phosphate beta-D-glucosyltransferase | dolichyl phosphate + UDP-D-glucose -> dolichyl beta-D-glucosyl phosphate + UDP | endoplasmic Reticulum | - | ALG5 | -
r_0917: G00141[m]+phosphatidylethanolamine[m]=>diglyceride[m]+G00151[m] | G00141 + phosphatidylethanolamine -> diglyceride + G00151 | mitochondrion | - | LAS21 | -
r_0918: G00141[r]+phosphatidylethanolamine[r]=>diglyceride[r]+G00151[r] | G00141 + phosphatidylethanolamine -> diglyceride + G00151 | endoplasmic Reticulum | - | LAS21 | -
r_0919: 6-O-[alpha-D-mannosyl-(1->4)-alpha-D-glucosaminyl]-O-acyl-1-phosphatidyl-1D-myo-inositol[m]+phosphatidylethanolamine[m]=>6-O-{2-O-[(2-aminoethyl)phosphoryl]-alpha-D-mannosyl-(1->4)-alpha-D-glucosaminyl}-O-acyl-1-phosphatidyl-1D-myo-inositol[m]+diglyceride[m] | 6-O-[alpha-D-mannosyl-(1->4)-alpha-D-glucosaminyl]-O-acyl-1-phosphatidyl-1D-myo-inositol + phosphatidylethanolamine -> 6-O-{2-O-[(2-aminoethyl)phosphoryl]-alpha-D-mannosyl-(1->4)-alpha-D-glucosaminyl}-O-acyl-1-phosphatidyl-1D-myo-inositol + diglyceride | mitochondrion | - | MCD4 | -
r_0920: 6-O-[alpha-D-mannosyl-(1->4)-alpha-D-glucosaminyl]-O-acyl-1-phosphatidyl-1D-myo-inositol[r]+phosphatidylethanolamine[r]=>6-O-{2-O-[(2-aminoethyl)phosphoryl]-alpha-D-mannosyl-(1->4)-alpha-D-glucosaminyl}-O-acyl-1-phosphatidyl-1D-myo-inositol[r]+diglyceride[r] | 6-O-[alpha-D-mannosyl-(1->4)-alpha-D-glucosaminyl]-O-acyl-1-phosphatidyl-1D-myo-inositol + phosphatidylethanolamine -> 6-O-{2-O-[(2-aminoethyl)phosphoryl]-alpha-D-mannosyl-(1->4)-alpha-D-glucosaminyl}-O-acyl-1-phosphatidyl-1D-myo-inositol + diglyceride | endoplasmic Reticulum | - | MCD4 | -
r_0928: ATP:4-amino-5-hydroxymethyl-2-methylpyrimidine 5-phosphotransferase | 4-amino-5-hydroxymethyl-2-methylpyrimidine + ATP -> 4-amino-2-methyl-5-phosphomethylpyrimidine + ADP + H+ | cytoplasm | - | THI20 | -
r_0930: ATP:4-amino-2-methyl-5-phosphomethylpyrimidine phosphotransferase | 4-amino-2-methyl-5-phosphomethylpyrimidine + ATP -> 4-amino-2-methyl-5-diphosphomethylpyrimidine + ADP | cytoplasm | - | THI20 | -
r_0927: 2-methyl-4-amino-5-hydroxymethylpyrimidine-diphosphate:4-methyl-5-(2-phosphoethyl)-thiazole 2-methyl-4-aminopyridine-5-methenyltransferase | 4-amino-2-methyl-5-diphosphomethylpyrimidine + 4-methyl-5-(2-phosphonooxyethyl)thiazole + 3 H+ -> diphosphate + TMP | cytoplasm | - | THI6 | -
r_0929: ATP:4-methyl-5-(2-hydroxyethyl)-thiazole 2-phosphotransferase | 5-(2-hydroxyethyl)-4-methylthiazole + ATP -> 4-methyl-5-(2-phosphonooxyethyl)thiazole + ADP + H+ | cytoplasm | - | THI6 | -
r_0933: FAD nucleotidohydrolase | FAD + H2O -> AMP + FMN + 2 H+ | cytoplasm | - | NPP1 | -
r_0935: GTP 7,8-8,9-dihydrolase (diphosphate-forming) | GTP + 3 H2O -> 2,5-diamino-4-hydroxy-6-(5-phosphoribosylamino)pyrimidine + diphosphate + formate + 3 H+ | cytoplasm | - | RIB1 | -
r_0947: Pyridoxine:oxygen oxidoreductase (deaminating) | oxygen + pyridoxine -> hydrogen peroxide + pyridoxal | cytoplasm | - | KLMA_70278 or PDX3 | -
r_0948: ATP:pyridoxine 5'-phosphotransferase | ATP + pyridoxine -> ADP + H+ + pyridoxine 5-phosphate | cytoplasm | - | BUD16 or BUD17 | -
r_0945: Pyridoxine 5-phosphate:oxygen oxidoreductase | oxygen + pyridoxine 5-phosphate -> hydrogen peroxide + pyridoxal 5-phosphate | cytoplasm | - | PDX3 | -
r_0949: ATP:pyridoxal 5'-phosphotransferase | ATP + pyridoxamine -> ADP + H+ + pyridoxamine 5-phosphate | cytoplasm | - | BUD16 or BUD17 | -
r_0952: NAD+ glycohydrolase | H2O + NAD -> ADP-ribose + H+ + nicotinamide | cytoplasm | - | - | -
r_0466: ADP-ribose ribophosphohydrolase | ADP-ribose + H2O -> AMP + D-ribose 5-phosphate + 2 H+ | cytoplasm | - | YSA1 | -
r_0953: NAD+ phosphohydrolase | H2O + NAD -> AMP + 2 H+ + NMN | cytoplasm | - | NPP1 or NPY1 | -
r_0954: ATP:NAD+ 2'-phosphotransferase | ATP + NAD -> ADP + H+ + NADP(+) | cytoplasm | - | KLMA_30282 | -
r_0981: biotin:CoA ligase (AMP-forming); | ATP + biotin + H+ -> biotinyl-5-AMP + diphosphate | cytoplasm | - | BPL1 | -
r_0988: GTP 8,9-hydrolase | GTP + H2O -> formamidopyrimidine nucleoside triphosphate + H+ | cytoplasm | - | FOL2 | -
r_0998: formamidopyrimidine nucleoside triphosphate amidohydrolase | formamidopyrimidine nucleoside triphosphate + H2O -> 2,5-diaminopyrimidine nucleoside triphosphate + formate + H+ | cytoplasm | - | FOL2 | -
r_0999: 2,5-Diaminopyrimidine nucleoside triphosphate mutase | 2,5-diaminopyrimidine nucleoside triphosphate -> 2,5-diamino-6-(5-triphosphoryl-3,4-trihydroxy-2-oxopentyl)-amino-4-oxopyrimidine | cytoplasm | - | FOL2 | -
r_0997: 2-Amino-4-hydroxy-6-(erythro-1,2,3-trihydroxypropyl) dihydropteridine triphosphate hydrolase | 2,5-diamino-6-(5-triphosphoryl-3,4-trihydroxy-2-oxopentyl)-amino-4-oxopyrimidine -> 7,8-dihydroneopterin 3-triphosphate + H2O | cytoplasm | - | FOL2 | -
r_0996No1: 2-Amino-4-hydroxy-6-(erythro-1,2,3-trihydroxypropyl) dihydropteridine triphosphate phosphohydrolase (alkaline optimum) (No1) | 7,8-dihydroneopterin 3-triphosphate + 3 H2O + 1.2346e-07 prot_W0TFS9 -> 7,8-dihydroneopterin + 2 H+ + 3 phosphate | cytoplasm | - | PHO8 | -
r_0995: 2-amino-4-hydroxy-6-(D-erythro-1,2,3-trihydroxypropyl)-7,8-dihydropteridine glycolaldehyde-lyase | 7,8-dihydroneopterin -> 2-amino-6-(hydroxymethyl)-7,8-dihydropteridin-4-ol + glycolaldehyde | cytoplasm | - | FOL1 | -
r_0994: ATP:2-amino-4-hydroxy-6-hydroxymethyl-7,8-dihydropteridine 6'-pyrophosphotransferase | 2-amino-6-(hydroxymethyl)-7,8-dihydropteridin-4-ol + ATP -> (2-amino-4-hydroxy-7,8-dihydropteridin-6-yl)methyl trihydrogen diphosphate + AMP + H+ | cytoplasm | - | FOL1 | -
r_1018: 5-Formyltetrahydrofolate cyclo-ligase (ADP-forming) | 5-formyltetrahydrofolic acid + ATP -> 5,10-methenyl-THF + ADP + phosphate | cytoplasm | - | FAU1 | -
r_1027: porphobilinogen:(4-[2-carboxyethyl]-3-[carboxymethyl]pyrrol-2-yl)methyltransferase (hydrolysing); | 4 H+ + H2O + 4 porphobilinogen -> 4 ammonium + preuroporphyrinogen | mitochondrion | - | HEM3 | -
r_1030: Hydroxymethylbilane hydro-lyase(cyclizing) | preuroporphyrinogen -> H2O + uroporphyrinogen III | mitochondrion | - | HEM4 | -
r_1031: S-adenosyl-L-methionine:uroporphyrin-III C-methyltransferase | 2 S-adenosyl-L-methionine + uroporphyrinogen III -> 2 H+ + precorrin-2 + 2 S-adenosyl-L-homocysteine | mitochondrion | - | MET1 | -
r_1036: S-Adenosyl-L-methionine:uroporphyrin-III C-methyltransferase | NAD + precorrin-2 -> H+ + NADH + sirohydrochlorin | mitochondrion | - | MET8 | -
r_1029_REV: S-Adenosyl-L-methionine:uroporphyrin-III C-methyltransferase (reversible) | iron + sirohydrochlorin -> 2 H+ + siroheme | mitochondrion | - | MET8 | -
r_1029: S-Adenosyl-L-methionine:uroporphyrin-III C-methyltransferase | 2 H+ + siroheme -> iron + sirohydrochlorin | mitochondrion | - | MET8 | -
r_1030_REV: Hydroxymethylbilane hydro-lyase(cyclizing) (reversible) | H2O + uroporphyrinogen III -> preuroporphyrinogen | mitochondrion | - | HEM4 | -
r_1033: Coproporphyrinogen:oxygen oxidoreductase(decarboxylating) | coproporphyrinogen III + 2 H+ + oxygen -> 2 CO2 + 2 H2O + protoporphyrinogen | cytoplasm | - | HEM13 | -
r_1034: Coproporphyrinogen:oxygen oxidoreductase(decarboxylating) | coproporphyrinogen III + 2 H+ + oxygen -> 2 CO2 + 2 H2O + protoporphyrinogen | mitochondrion | - | HEM13 | -
r_1090: tamoxifen,NADPH:oxygen oxidoreductase (N-oxide-forming) | H+ + NADPH + oxygen + tamoxifen -> H2O + NADP(+) + tamoxifen N-oxide | cytoplasm | - | FMO1 or YUC8 or fmo1 or fmo1 | -
r_1095: 5,6-dihydro-5-fluorouracil amidohydrolase | 5,6-dihydro-5-fluorouracil + H2O -> alpha-fluoro-beta-ureidopropionic acid | cytoplasm | - | PYD2 | -
r_1098: L-Cysteine:tRNA(Cys) ligase (AMP-forming) | ATP + L-cysteine + tRNA(Cys), mitochondrial -> AMP + Cys-tRNA(Cys) + diphosphate | mitochondrion | - | KLMA_10137 | -
r_1100: L-Histidine:tRNA(His) ligase (AMP-forming) | ATP + L-histidine + tRNA(His), mitochondrial -> AMP + diphosphate + His-tRNA(His) | mitochondrion | - | HARS | -
r_1116: Fructose conversions (beta-D-Fructose=>D-Fructose) | beta-D-fructose -> D-fructose | cytoplasm | - | - | -
r_1127: 2-acylglycerol acylhydrolase | 2-acylglycerol + H2O -> fatty acid + glycerol | cytoplasm | - | YJU3 | -
r_1128: 2-acylglycerol[r]+acyl-CoA[r] => coenzyme A[r]+diglyceride[r] | 2-acylglycerol + acyl-CoA -> CoA + diglyceride | endoplasmic Reticulum | - | DGA1 | -
r_1130: 2-Aminoacrylate aminohydrolase | dehydroalanine + H2O -> ammonium + pyruvate | mitochondrion | - | CHA1 or SDL1 | -
r_1135: 3alpha,7alpha-Dihydroxy-5beta-cholestanate:CoA ligase (AMP-forming) | 3alpha,7alpha-dihydroxy-5beta-cholestanate + ATP + CoA -> 3alpha,7alpha-dihydroxy-5beta-cholestanoyl-CoA + AMP + diphosphate | cytoplasm | - | FAT1 | -
r_1140: acid phosphatase (secreted) | FMN + H2O -> phosphate + riboflavin | extracellular | - | PHO12 or PHO3 | -
r_1150: aldehyde dehydrogenase (isobutyl alcohol, NADP) | H+ + isobutyraldehyde + NADPH -> isobutanol + NADP(+) | cytoplasm | - | ADH6 | -
r_1152: ATP diphosphohydrolase (phosphate-forming) | ATP + 2 H2O -> AMP + 2 H+ + 2 phosphate | cytoplasm | - | YND1 | -
r_1153: ATP:1D-myo-inositol-5-diphosphate-pentakisphosphate phosphotransferase | 5-diphospho-1D-myo-inositol pentakisphosphate + ATP -> 1D-myo-Inositol bisdiphosphate tetrakisphosphate + ADP | cytoplasm | - | VIP1 | -
r_1155: ATP:NADH 2'-phosphotransferase | ATP + NADH -> ADP + H+ + NADPH | mitochondrion | - | POS5 | -
r_1160: carbonyl reductase | 4-(N-nitrosomethylamino)-1-(3-pyridyl)-1-butanone + H+ + NADPH -> 4-(methylnitrosamino)-1-(3-pyridyl)-1-butanol + NADP(+) | cytoplasm | - | SOU1 | -
r_1161: carbonyl reductase | 4-(N-nitrosomethylamino)-1-(3-pyridyl)-1-butanone + H+ + NADPH -> 4-(methylnitrosamino)-1-(3-pyridyl)-1-butanol + NADP(+) | mitochondrion | - | SOU1 | -
r_1170: D-Galactosyl-N-acetyl-D-galactosaminyl-(N-acetylneuraminyl)-D- galactosyl-D-glucosylceramide galactohydrolase | D-galactosyl-N-acetyl-D-galactosaminyl-(N-acetylneuraminyl)-D-galactosyl-D-glucosylceramide + H2O -> D-galactose + N-acetyl-D-galactosaminyl-(N-acetylneuraminyl)-D-galactosyl-D-glucosylceramide | cytoplasm | - | LAC4 | -
r_1172: diphosphate phosphohydrolase; | diphosphate + H2O -> H+ + 2 phosphate | cytoplasm | - | IPP1 or PPA2 | -
r_1174: endopolygalacturonase | H2O + pectin -> D-galacturonate | extracellular | - | PGU1 | -
r_1181: H2O[c]+steryl ester[c] => fatty acid[c]+sterol[c] | H2O + steryl ester -> fatty acid + sterol | cytoplasm | - | YEH2 | -
r_1187: L-sorbitol dehydrogenase (L-sorbose-producing) | L-glucitol + NAD -> H+ + L-sorbose + NADH | cytoplasm | - | XYL2 | -
r_1189: Lactose galactohydrolase | H2O + lactose -> D-galactose + D-glucose | cytoplasm | - | LAC4 | -
r_1191: NADH:quinone oxidoreductase | NADH + quinone -> H+ + hydroquinone + NAD | mitochondrion | - | KLMA_10429 or NDE1 or NDI1 | -
r_1193: NADH:ubiquinone oxidoreductase | H+ + NADH + ubiquinone-6 -> NAD + ubiquinol-6 | mitochondrion | - | NDE1 or NDI1 | -
r_1194: NADPH:quinone oxidoreductase | NADPH + quinone -> H+ + hydroquinone + NADP(+) | mitochondrion | - | KLMA_10429 or NDE1 or NDI1 | -
r_1195: nitric oxide, NAD(P)H2:oxygen oxidoreductase | H+ + NADH + 2 nitric oxide + 2 oxygen -> NAD + 2 nitrate | cytoplasm | - | YHB1 | -
r_1196: nitric oxide, NADPH2:oxygen oxidoreductase | H+ + NADPH + 2 nitric oxide + 2 oxygen -> NADP(+) + 2 nitrate | cytoplasm | - | YHB1 | -
r_1199: peroxisomal acyl-CoA thioesterase (4:0) | butanoyl-CoA + H2O -> butyrate + CoA + H+ | cytoplasm | - | TES1 | -
r_1215: thiamin diphosphatase | 2 H2O + TDP -> 3 H+ + 2 phosphate + thiamine | extracellular | - | PHO3 | -
r_1216: thiamin phosphatase | H2O + TMP -> 2 H+ + phosphate + thiamine | extracellular | - | PHO3 | -
r_1905: ATP maintenance | ATP + H2O -> ADP + H+ + phosphate | cytoplasm | - | - | -
arm_r_0014: ethanol:NAD+ oxidoreductase (arm) | acetaldehyde + H+ + NADH -> pmet_r_0014 | mitochondrion | - | ADH1 or ADH2 or ADH3 or ADH4 or ADH4a or SFA1 or adh | -
arm_r_0036: oxalosuccinate carboxy-lyase (2-oxoglutarate-forming) (arm) | oxalosuccinate -> pmet_r_0036 | mitochondrion | - | IDP1 or IDP2 | -
arm_r_0051: isocitrate hydro-lyase (cis-aconitate-forming) (arm) | isocitrate -> pmet_r_0051 | mitochondrion | - | ACO2a or ACO2b | -
arm_r_0109: UDPglucose:D-glucose-6-phosphate 1-alpha-D-glucosyltransferase (arm) | alpha-D-glucose 6-phosphate + UDP-D-glucose -> pmet_r_0109 | mitochondrion | - | TPS1 or TPS2 or TSL1 | -
arm_r_0134: hydrogen-peroxide:hydrogen-peroxide oxidoreductase (arm) | 2 hydrogen peroxide -> pmet_r_0134 | cytoplasm | - | CTA1 or CTT1 | -
r_0134No1: hydrogen-peroxide:hydrogen-peroxide oxidoreductase (No1) | pmet_r_0134 + 3.268e-10 prot_W0TDG7 -> 2 H2O + oxygen | cytoplasm | - | CTA1 | -
r_0134No2: hydrogen-peroxide:hydrogen-peroxide oxidoreductase (No2) | pmet_r_0134 + 3.268e-10 prot_W0TDD2 -> 2 H2O + oxygen | cytoplasm | - | CTT1 | -
arm_r_0163: methanol:hydrogen-peroxide oxidoreductase (arm) | hydrogen peroxide + methanol -> pmet_r_0163 | cytoplasm | - | CTA1 or CTT1 | -
r_0163No1: methanol:hydrogen-peroxide oxidoreductase (No1) | 3.268e-10 prot_W0TDG7 + pmet_r_0163 -> formaldehyde + 2 H2O | cytoplasm | - | CTA1 | -
r_0163No2: methanol:hydrogen-peroxide oxidoreductase (No2) | 3.268e-10 prot_W0TDD2 + pmet_r_0163 -> formaldehyde + 2 H2O | cytoplasm | - | CTT1 | -
arm_r_0168: S-(hydroxymethyl)glutathione dehydrogenase (arm) | NAD + S-(hydroxymethyl)glutathione -> pmet_r_0168 | mitochondrion | - | SFA1 or adh | -
arm_r_0374: Phsophatidyl-L-serine carboxy-lyase (arm) | phosphatidyl-L-serine -> pmet_r_0374 | mitochondrion | - | PSD1 or PSD2 | -
arm_r_0380: L-2-Lysophosphatidylethanolamine aldehydohydrolase (arm) | 2-acyl-sn-glycero-3-phosphoethanolamine + H2O -> pmet_r_0380 | cytoplasm | - | NTE1 or PLB or SPO1 | -
r_0380No1: L-2-Lysophosphatidylethanolamine aldehydohydrolase (No1) | 1.4065e-07 prot_W0TDF9 + pmet_r_0380 -> fatty acid + sn-glycero-3-phosphoethanolamine | cytoplasm | - | NTE1 | -
r_0380No2: L-2-Lysophosphatidylethanolamine aldehydohydrolase (No2) | 1.4065e-07 prot_W0T2S9 + pmet_r_0380 -> fatty acid + sn-glycero-3-phosphoethanolamine | cytoplasm | - | PLB | -
r_0380No3: L-2-Lysophosphatidylethanolamine aldehydohydrolase (No3) | 1.4065e-07 prot_W0T759 + pmet_r_0380 -> fatty acid + sn-glycero-3-phosphoethanolamine | cytoplasm | - | SPO1 | -
arm_r_0446: ATP:AMP phosphotransferase (arm) | AMP + ATP -> pmet_r_0446 | cytoplasm | - | ADK1 or ADK2 | -
r_0446No1: ATP:AMP phosphotransferase (No1) | pmet_r_0446 + 5.5556e-06 prot_W0T6D1 -> 2 ADP | cytoplasm | - | ADK1 | -
r_0446No2: ATP:AMP phosphotransferase (No2) | pmet_r_0446 + 2.3742e-06 prot_W0T7I7 -> 2 ADP | cytoplasm | - | ADK2 | -
arm_r_0448: Adenosine 5'-monophosphate phosphohydrolase (arm) | AMP + H2O -> pmet_r_0448 | cytoplasm | - | ISN1 or SDT1 | -
r_0448No1: Adenosine 5'-monophosphate phosphohydrolase (No1) | pmet_r_0448 + 5.5556e-06 prot_W0TA80 -> adenosine + phosphate | cytoplasm | - | ISN1 | -
r_0448No2: Adenosine 5'-monophosphate phosphohydrolase (No2) | pmet_r_0448 + 5.5556e-06 prot_W0TCZ9 -> adenosine + phosphate | cytoplasm | - | SDT1 | -
arm_r_0455: GTP phosphohydrolase (arm) | GTP + H2O -> pmet_r_0455 | cytoplasm | - | DNM1 or FZO1 or GEM1 or GUF1 or MGM1 or RHO2 or SAR1 or VPS1 or YND1 | -
r_0455No1: GTP phosphohydrolase (No1) | pmet_r_0455 + 1.8519e-07 prot_W0T677 -> GDP + 2 H+ + phosphate | cytoplasm | - | DNM1 | -
r_0455No2: GTP phosphohydrolase (No2) | pmet_r_0455 + 1.8519e-07 prot_W0T6K0 -> GDP + 2 H+ + phosphate | cytoplasm | - | FZO1 | -
r_0455No3: GTP phosphohydrolase (No3) | pmet_r_0455 + 1.8519e-07 prot_W0T919 -> GDP + 2 H+ + phosphate | cytoplasm | - | GEM1 | -
r_0455No4: GTP phosphohydrolase (No4) | pmet_r_0455 + 1.8519e-07 prot_W0T6Z0 -> GDP + 2 H+ + phosphate | cytoplasm | - | GUF1 | -
r_0455No5: GTP phosphohydrolase (No5) | pmet_r_0455 + 1.8519e-07 prot_W0T8X7 -> GDP + 2 H+ + phosphate | cytoplasm | - | MGM1 | -
r_0455No6: GTP phosphohydrolase (No6) | pmet_r_0455 + 1.8519e-07 prot_W0TK32 -> GDP + 2 H+ + phosphate | cytoplasm | - | RHO2 | -
r_0455No7: GTP phosphohydrolase (No7) | pmet_r_0455 + 1.8519e-07 prot_W0TAY6 -> GDP + 2 H+ + phosphate | cytoplasm | - | SAR1 | -
r_0455No8: GTP phosphohydrolase (No8) | pmet_r_0455 + 1.8519e-07 prot_W0T9A1 -> GDP + 2 H+ + phosphate | cytoplasm | - | VPS1 | -
r_0455No9: GTP phosphohydrolase (No9) | pmet_r_0455 + 1.8519e-07 prot_W0TC99 -> GDP + 2 H+ + phosphate | cytoplasm | - | YND1 | -
arm_r_0456: GTP diphosphohydrolase (diphosphate-forming); (arm) | GTP + H2O -> pmet_r_0456 | cytoplasm | - | GDA1 or HAM1 or YND1 | -
r_0456No1: GTP diphosphohydrolase (diphosphate-forming); (No1) | pmet_r_0456 + 6.1866e-07 prot_W0T9T1 -> diphosphate + GMP + 2 H+ | cytoplasm | - | GDA1 | -
r_0456No2: GTP diphosphohydrolase (diphosphate-forming); (No2) | pmet_r_0456 + 6.1866e-07 prot_W0T6V3 -> diphosphate + GMP + 2 H+ | cytoplasm | - | HAM1 | -
r_0456No3: GTP diphosphohydrolase (diphosphate-forming); (No3) | 6.1866e-07 prot_W0TC99 + pmet_r_0456 -> diphosphate + GMP + 2 H+ | cytoplasm | - | YND1 | -
arm_r_0464: Inosine 5'-triphosphate pyrophosphohydrolase (arm) | H2O + ITP -> pmet_r_0464 | cytoplasm | - | GDA1 or HAM1 or YND1 | -
r_0464No1: Inosine 5'-triphosphate pyrophosphohydrolase (No1) | 6.1866e-07 prot_W0T9T1 + pmet_r_0464 -> diphosphate + H+ + IMP | cytoplasm | - | GDA1 | -
r_0464No2: Inosine 5'-triphosphate pyrophosphohydrolase (No2) | 6.1866e-07 prot_W0T6V3 + pmet_r_0464 -> diphosphate + H+ + IMP | cytoplasm | - | HAM1 | -
r_0464No3: Inosine 5'-triphosphate pyrophosphohydrolase (No3) | 6.1866e-07 prot_W0TC99 + pmet_r_0464 -> diphosphate + H+ + IMP | cytoplasm | - | YND1 | -
arm_r_0501: XTP pyrophosphohydrolase (arm) | H2O + XTP -> pmet_r_0501 | cytoplasm | - | GDA1 or HAM1 or YND1 | -
r_0501No1: XTP pyrophosphohydrolase (No1) | 6.1866e-07 prot_W0T9T1 + pmet_r_0501 -> diphosphate + H+ + xanthosine-5-phosphate | cytoplasm | - | GDA1 | -
r_0501No2: XTP pyrophosphohydrolase (No2) | 6.1866e-07 prot_W0T6V3 + pmet_r_0501 -> diphosphate + H+ + xanthosine-5-phosphate | cytoplasm | - | HAM1 | -
r_0501No3: XTP pyrophosphohydrolase (No3) | 6.1866e-07 prot_W0TC99 + pmet_r_0501 -> diphosphate + H+ + xanthosine-5-phosphate | cytoplasm | - | YND1 | -
arm_r_0504: 2'-Deoxyinosine-5'-triphosphate pyrophosphohydrolase (arm) | dITP + H2O -> pmet_r_0504 | cytoplasm | - | GDA1 or HAM1 or YND1 | -
r_0504No1: 2'-Deoxyinosine-5'-triphosphate pyrophosphohydrolase (No1) | 6.1866e-07 prot_W0T9T1 + pmet_r_0504 -> 2'-deoxyinosine 5-phosphate + diphosphate + H+ | cytoplasm | - | GDA1 | -
r_0504No2: 2'-Deoxyinosine-5'-triphosphate pyrophosphohydrolase (No2) | 6.1866e-07 prot_W0T6V3 + pmet_r_0504 -> 2'-deoxyinosine 5-phosphate + diphosphate + H+ | cytoplasm | - | HAM1 | -
r_0504No3: 2'-Deoxyinosine-5'-triphosphate pyrophosphohydrolase (No3) | 6.1866e-07 prot_W0TC99 + pmet_r_0504 -> 2'-deoxyinosine 5-phosphate + diphosphate + H+ | cytoplasm | - | YND1 | -